Pathway: Amino sugar and nucleotide sugar metabolism - Rhodoferax sp. AJA081-3
KEGG pathway rhoa00520
Organism: Rhodoferax sp. AJA081-3 (Prokaryotes > Bacteria > Betaproteobacteria > Rhodoferax)
Genes are placed on KEGG's reference pathway by orthology. The organism may not use every step.
Class: Metabolism > Glycan biosynthesis and metabolism

UDP-MurNAc biosynthesis, Fru-6P => UDP-MurNAc (module M00995, complete in this genome)
Step 1: D-Fructose 6-phosphate => D-Glucosamine 6-phosphate. L-Glutamine + D-Fructose 6-phosphate <=> L-Glutamate + D-Glucosamine 6-phosphate (R00768, EC 2.6.1.16). Catalysed by glutamine---fructose-6-phosphate transaminase (isomerizing): HZ993_09500, glmS (HZ993_09920).
Step 2: D-Glucosamine 6-phosphate <=> alpha-D-Glucosamine 1-phosphate. alpha-D-Glucosamine 1-phosphate <=> D-Glucosamine 6-phosphate (R02060, EC 5.4.2.10). Catalysed by phosphoglucosamine mutase: glmM (HZ993_01240).
Step 3: alpha-D-Glucosamine 1-phosphate => N-Acetyl-alpha-D-glucosamine 1-phosphate. Acetyl-CoA + alpha-D-Glucosamine 1-phosphate <=> CoA + N-Acetyl-alpha-D-glucosamine 1-phosphate (R05332, EC 2.3.1.157). Catalysed by bifunctional UDP-N-acetylglucosamine pyrophosphorylase / glucosamine-1-phosphate N-acetyltransferase: glmU (HZ993_09960).
Step 4: N-Acetyl-alpha-D-glucosamine 1-phosphate => UDP-N-acetyl-alpha-D-glucosamine. UTP + N-Acetyl-alpha-D-glucosamine 1-phosphate <=> Diphosphate + UDP-N-acetyl-alpha-D-glucosamine (R00416, EC 2.7.7.23). Catalysed by bifunctional UDP-N-acetylglucosamine pyrophosphorylase / glucosamine-1-phosphate N-acetyltransferase: glmU.
Step 5: UDP-N-acetyl-alpha-D-glucosamine => UDP-N-acetyl-3-(1-carboxyvinyl)-D-glucosamine. Phosphoenolpyruvate + UDP-N-acetyl-alpha-D-glucosamine <=> UDP-N-acetyl-3-(1-carboxyvinyl)-D-glucosamine + Orthophosphate (R00660, EC 2.5.1.7). Catalysed by UDP-N-acetylglucosamine 1-carboxyvinyltransferase: murA (HZ993_08200), murA (HZ993_20880).
Step 6: UDP-N-acetyl-3-(1-carboxyvinyl)-D-glucosamine => UDP-N-acetylmuramate. UDP-N-acetylmuramate + NAD+ <=> UDP-N-acetyl-3-(1-carboxyvinyl)-D-glucosamine + NADH + H+ (R03191, EC 1.3.1.98). Catalysed by UDP-N-acetylmuramate dehydrogenase: murB (HZ993_22595). Alternatively: UDP-N-acetylmuramate + NADP+ <=> UDP-N-acetyl-3-(1-carboxyvinyl)-D-glucosamine + NADPH + H+ (R03192, EC 1.3.1.98). Catalysed by UDP-N-acetylmuramate dehydrogenase: murB.

UDP-MurNAc biosynthesis, anhMurNAc => UDP-MurNAc (module M00996, complete in this genome)
Step 1: 1,6-Anhydro-N-acetyl-beta-muramate => N-Acetylmuramic acid 6-phosphate. ATP + 1,6-Anhydro-N-acetyl-beta-muramate + H2O <=> ADP + N-Acetylmuramic acid 6-phosphate (R12755, EC 2.7.1.170). Catalysed by anhydro-N-acetylmuramic acid kinase: HZ993_10195.
Step 2: N-Acetylmuramic acid 6-phosphate => N-Acetylmuramate. N-Acetylmuramic acid 6-phosphate + H2O <=> N-Acetylmuramate + Orthophosphate (R11785, EC 3.1.3.105). Catalysed by N-acetyl-D-muramate 6-phosphate phosphatase: HZ993_07590.
Step 3: N-Acetylmuramate => N-Acetylmuramic acid alpha-1-phosphate. N-Acetylmuramate + ATP <=> N-Acetylmuramic acid alpha-1-phosphate + ADP (R11024, EC 2.7.1.221). Catalysed by N-acetylmuramate 1-kinase: HZ993_15310.
Step 4: N-Acetylmuramic acid alpha-1-phosphate => UDP-N-acetylmuramate. N-Acetylmuramic acid alpha-1-phosphate + UTP <=> UDP-N-acetylmuramate + Diphosphate (R11025, EC 2.7.7.99). Catalysed by N-acetyl-alpha-D-muramate 1-phosphate uridylyltransferase: HZ993_15410.

GDP-Man biosynthesis, Fru-6P => GDP-Man (module M01000, complete in this genome)
Step 1: D-Fructose 6-phosphate <=> D-Mannose 6-phosphate. D-Mannose 6-phosphate <=> D-Fructose 6-phosphate (R00772, EC 5.3.1.8). Catalysed by mannose-1-phosphate guanylyltransferase / mannose-6-phosphate isomerase: HZ993_21095.
Step 2: D-Mannose 6-phosphate <=> D-Mannose 1-phosphate (R01818, EC 5.4.2.8). Catalysed by phosphomannomutase: HZ993_22105.
Step 3: D-Mannose 1-phosphate <=> GDP-mannose. GTP + D-Mannose 1-phosphate <=> Diphosphate + GDP-mannose (R00885, EC 2.7.7.13). Catalysed by mannose-1-phosphate guanylyltransferase / mannose-6-phosphate isomerase: HZ993_21095.

UDP-Glc biosynthesis, Glc => UDP-Glc (module M00549, partly present)
Step 1: alpha-D-Glucose => alpha-D-Glucose 6-phosphate. ATP + alpha-D-Glucose <=> ADP + alpha-D-Glucose 6-phosphate (R01786, EC 2.7.1.2). Catalysed by glucokinase: HZ993_06300, glk (HZ993_06305).
Step 2: alpha-D-Glucose 6-phosphate <=> D-Glucose 1-phosphate. Reaction R00959. No gene is listed for this step.
Step 3: D-Glucose 1-phosphate <=> UDP-glucose. UTP + D-Glucose 1-phosphate <=> Diphosphate + UDP-glucose (R00289, EC 2.7.7.9). Catalysed by UTP---glucose-1-phosphate uridylyltransferase: HZ993_16310.

Further reactions
UDP-glucose => UDP-glucuronate. UDP-glucose + H2O + 2 NAD+ <=> UDP-glucuronate + 2 NADH + 2 H+ (R00286, EC 1.1.1.22). Catalysed by UDPglucose 6-dehydrogenase: HZ993_16275.
UDP-glucose <=> UDP-alpha-D-galactose (R00291, EC 5.1.3.2). Catalysed by UDP-glucose 4-epimerase: galE (HZ993_15750), galE (HZ993_16305).
Chitin => N-Acetyl-D-glucosamine. Chitin + H2O <=> N-Acetyl-D-glucosamine + Chitin (R01206, EC 3.2.1.14). Catalysed by chitinase: HZ993_02165.
N-Acetyl-D-glucosamine 6-phosphate => D-Glucosamine 6-phosphate. N-Acetyl-D-glucosamine 6-phosphate + H2O <=> D-Glucosamine 6-phosphate + Acetate (R02059, EC 3.5.1.25). Catalysed by N-acetylglucosamine-6-phosphate deacetylase: nagA (HZ993_09495).
N-Acetyl-D-glucosamine => N-Acetyl-alpha-D-glucosamine 1-phosphate. N-Acetyl-D-glucosamine + ATP <=> N-Acetyl-alpha-D-glucosamine 1-phosphate + ADP (R08968, EC 2.7.1.162, 2.7.1.-). Catalysed by N-acetylmuramate 1-kinase: HZ993_15310.
D-Glucosamine => D-Glucosamine 6-phosphate. ATP + D-Glucosamine <=> ADP + D-Glucosamine 6-phosphate (R01961, EC 2.7.1.8). Catalysed by glucosamine kinase: HZ993_09485.
Chitin => Chitobiose. Chitin + H2O <=> Chitobiose + Chitin (R02334, EC 3.2.1.14). Catalysed by chitinase: HZ993_02165.
Chitobiose => N-Acetyl-D-glucosamine. Chitobiose + H2O <=> 2 N-Acetyl-D-glucosamine (R00022, EC 3.2.1.52). Catalysed by beta-N-acetylhexosaminidase: nagZ (HZ993_08180), nagZ (HZ993_09505).
alpha-D-Glucose 6-phosphate <=> beta-D-Fructose 6-phosphate (R02740, EC 5.3.1.9). Catalysed by glucose-6-phosphate isomerase: pgi (HZ993_09700).
alpha-D-Glucose 6-phosphate <=> D-Fructose 6-phosphate (R13199, EC 5.3.1.9). Catalysed by glucose-6-phosphate isomerase: pgi.
D-Glucose 1-phosphate <=> CDP-glucose. CTP + D-Glucose 1-phosphate <=> Diphosphate + CDP-glucose (R00956, EC 2.7.7.33). Catalysed by glucose-1-phosphate cytidylyltransferase: rfbF (HZ993_10835).
D-Glucose 1-phosphate => dTDP-glucose. dTTP + D-Glucose 1-phosphate <=> Diphosphate + dTDP-glucose (R02328, EC 2.7.7.24). Catalysed by glucose-1-phosphate thymidylyltransferase: rfbA (HZ993_22790).
D-Mannose => D-Mannose 6-phosphate. Protein N(pi)-phospho-L-histidine + D-Mannose <=> Protein histidine + D-Mannose 6-phosphate (R02630, EC 2.7.1.191). Catalysed by mannose PTS system EIIA component: HZ993_12995.

Modules complete in this genome
UDP-GlcNAc biosynthesis, prokaryotes, Fru-6P => UDP-GlcNAc (M00909)
UDP-MurNAc biosynthesis, Fru-6P => UDP-MurNAc (M00995)
UDP-MurNAc biosynthesis, anhMurNAc => UDP-MurNAc (M00996)
GDP-Man biosynthesis, Fru-6P => GDP-Man (M01000)
